# Cardiolipin Biosynthesis CL(22:6(4Z,7Z,10Z,13Z,16Z,19Z)/16:1(9Z)/14:0/22:5(7Z,10Z,13Z,16Z,19Z)) (SMP0317171)

Organism: Mus musculus
Category: Metabolite Pathway / Metabolic

## Summary
Cardiolipin (CL) is an important component of the inner mitochondrial membrane where it constitutes about 20% of the total lipid composition. It is essential for the optimal function of numerous enzymes that are involved in mitochondrial energy metabolism (Wikipedia). Cardiolipin biosynthesis occurs mainly in the mitochondria, but there also exists an alternative synthesis route for CDP-diacylglycerol that takes place in the endoplasmic reticulum. This second route may supplement this pathway. All membrane-localized enzymes are coloured dark green in the image. First, dihydroxyacetone phosphate (or glycerone phosphate) from glycolysis is used by the cytosolic enzyme glycerol-3-phosphate dehydrogenase [NAD(+)] to synthesize sn-glycerol 3-phosphate. Second, the mitochondrial outer membrane enzyme glycerol-3-phosphate acyltransferase esterifies an acyl-group to the sn-1 position of sn-glycerol 3-phosphate to form 1-acyl-sn-glycerol 3-phosphate (lysophosphatidic acid or LPA). Third, the enzyme 1-acyl-sn-glycerol-3-phosphate acyltransferase converts LPA into phosphatidic acid (PA or 1,2-diacyl-sn-glycerol 3-phosphate) by esterifying an acyl-group to the sn-2 position of the glycerol backbone. PA is then transferred to the inner mitochondrial membrane to continue cardiolipin synthesis. Fourth, magnesium-dependent phosphatidate cytidylyltransferase catalyzes the conversion of PA into CDP-diacylglycerol. Fifth, CDP-diacylglycerol--glycerol-3-phosphate 3-phosphatidyltransferase synthesizes phosphatidylglycerophosphate (PGP). Sixth, phosphatidylglycerophosphatase and protein-tyrosine phosphatase dephosphorylates PGP to form phosphatidylglycerol (PG). Last, cardiolipin synthase catalyzes the synthesis of cardiolipin by transferring a phosphatidyl group from a second CDP-diacylglycerol to PG. It requires a divalent metal cation cofactor.

## References
PMID 3027100, PMID 3755721, PMID 3015943, PMID 1721057, PMID 16682971, PMID 16141072